Arginine and proline metabolism in Saccharomyces cerevisiae S288C
Subsystem of Model Exported from COBRA Toolbox (hongzhonglu/yeast_GEM_multi_omics_analysis), a genome-scale metabolic model of Saccharomyces cerevisiae S288C. It holds 24 reactions and 14 genes.

reaction | equation | compartment | EC | gene rule | PMID
r_0145: adenosylmethionine decarboxylase | H+ + S-adenosyl-L-methionine -> carbon dioxide + S-adenosylmethioninamine | cytoplasm | - | SPE2 | -
r_1001: spermidine synthase | putrescine + S-adenosylmethioninamine -> 5'-S-methyl-5'-thioadenosine + H+ + spermidine | cytoplasm | - | SPE3 | -
r_0331: deoxyhypusine synthase, cytosolic/mitochondrial | H2O + spermidine + ubiquinone-6 -> 4-aminobutanal + trimethylenediamine + ubiquinol-6 | cytoplasm | - | DYS1 | -
r_4292: 4-Aminobutyraldehyde:NAD+ oxidoreductase | 4-aminobutanal + H2O + NADP(+) <-> gamma-aminobutyrate + 2 H+ + NADPH | cytoplasm | - | HFD1 | -
r_4293: 4-aminobutanal:NAD+ 1-oxidoreductase; 4-aminobutyraldehyde:NAD+ oxidoreductase | 4-aminobutanal + H2O + NAD -> gamma-aminobutyrate + 2 H+ + NADH | cytoplasm | - | HFD1 | -
r_1002: spermine synthase | S-adenosylmethioninamine + spermidine -> 5'-S-methyl-5'-thioadenosine + H+ + spermine | cytoplasm | - | SPE4 | -
r_0937: poylamine oxidase | H2O + oxygen + spermine -> 3-aminopropanal + hydrogen peroxide + spermidine | cytoplasm | - | FMS1 | -
r_2050: spermidine acetyltransferase | acetyl-CoA + spermidine -> coenzyme A + H+ + N(1)-acetylspermidine | cytoplasm | - | - | -
r_1739: diamine transaminase | acetyl-CoA + spermine -> coenzyme A + H+ + N(1)-acetylspermine | cytoplasm | - | PAA1 | -
r_0201: Aminobutyraldehyde dehydrogenase | 4-aminobutanal + H2O + NAD -> gamma-aminobutyrate + 2 H+ + NADH | cytoplasm | - | ALD4 | -
r_0681: L-erythro-4-hydroxyglutamate:2-oxoglutarate aminotransferase | 2-oxoglutarate + erythro-4-hydroxy-L-glutamic acid -> 4-hydroxy-2-oxoglutarate + L-glutamate | cytoplasm | - | AAT2 | -
r_0468: glutamate 5-kinase | ATP + L-glutamate -> ADP + L-gamma-glutamyl phosphate | cytoplasm | - | PRO1 | -
r_0473: glutamate-5-semialdehyde dehydrogenase | H+ + L-gamma-glutamyl phosphate + NADPH -> L-glutamic 5-semialdehyde + NADP(+) + phosphate | cytoplasm | - | PRO2 | -
r_1887: L-glutamate 5-semialdehyde dehydratase | L-glutamic 5-semialdehyde <-> 1-pyrroline-5-carboxylate + H+ + H2O | cytoplasm | - | - | -
r_0957: pyrroline-5-carboxylate reductase | 1-pyrroline-5-carboxylate + 2 H+ + NADPH -> L-proline + NADP(+) | cytoplasm | - | PRO3 | -
r_0682: L-erythro-4-hydroxyglutamate:2-oxoglutarate aminotransferase | 2-oxoglutarate + erythro-4-hydroxy-L-glutamic acid -> 4-hydroxy-2-oxoglutarate + L-glutamate | cytoplasm | - | AAT1 | -
r_0683: L-erythro-4-hydroxyglutamate:2-oxoglutarate aminotransferase | 2-oxoglutarate + erythro-4-hydroxy-L-glutamic acid -> 4-hydroxy-2-oxoglutarate + L-glutamate | cytoplasm | - | AAT2 | -
r_0819: ornithine transaminase | 2-oxoglutarate + ornithine -> L-glutamate + L-glutamic 5-semialdehyde | cytoplasm | - | CAR2 | -
r_1871: L-1-pyrroline-3-hydroxy-5-carboxylate spontaneous conversion to L-4-hydroxyglutamate semialdehyde | 1-pyrroline-3-hydroxy-5-carboxylic acid + H+ + H2O -> L-4-hydroxyglutamic semialdehyde | cytoplasm | - | - | -
r_4302: N4-Acetylaminobutanal:NAD+ oxidoreductase | H2O + NAD + N4-Acetylaminobutanal <-> 2 H+ + NADH + 4-Acetamidobutanoate | cytoplasm | - | HFD1 | -
r_4363: R07420 | N-phosphocreatine -> phosphate + creatinine | cytoplasm | - | - | -
r_4366: ATP:L-arginine Nomega-phosphotransferase | ADP + H+ + N(omega)-phospho-L-arginine <-> ATP + L-arginine | cytoplasm | - | - | -
r_0687: L-hydroxyproline reductase (NADP) | 1-pyrroline-3-hydroxy-5-carboxylic acid + 2 H+ + NADPH -> NADP(+) + trans-4-hydroxy-L-proline | cytoplasm | - | PRO3 | -
r_4760: trans-4-hydroxy-L-proline dehydrogenase | NAD + trans-4-hydroxy-L-proline <-> 1-pyrroline-3-hydroxy-5-carboxylic acid + 2 H+ + NADH | cytoplasm | - | PRO3 | -